One subsystem of . (ModelSEED/MicrobiomeNotebooks), a genome-scale metabolic model of Hoylesella buccalis ATCC 35310: 19 reactions and 12 genes.
The model file names no subsystems; reactions are grouped by the subsystem or pathway that their identifiers have in BiGG, VMH, KEGG or MetaCyc, so a group may be only a fragment of its pathway.

- UTP + D-Tagatose 6-phosphate -> UDP + H+ + D-Tagatose 1,6-biphosphate in the cytosol. UTP:D-Tagatose 6-phosphate 1-phosphotransferase (EC 2.7.1.11), encoded by NPJBCH_01925.
- ATP + D-Tagatose 6-phosphate <-> ADP + H+ + D-Tagatose 1,6-biphosphate in the cytosol. ATP:D-tagatose-6-phosphate 1-phosphotransferase (EC 2.7.1.11, 2.7.1.144, 2.7.1.56), encoded by NPJBCH_01925.
- ITP + D-Tagatose 6-phosphate <-> H+ + IDP + D-Tagatose 1,6-biphosphate in the cytosol. ITP:D-Tagatose 6-phosphate 1-phosphotransferase (EC 2.7.1.11), encoded by NPJBCH_01925.
- H2O + Galactinol <-> Galactose + L-Inositol in the cytosol. 3-O-alpha-D-Galactosyl-1D-myo-inositol galactohydrolase (EC 3.2.1.22), encoded by NPJBCH_10050.
- H2O + Epimelibiose <-> Galactose + D-Mannose in the cytosol. Epimelibiose galactohydrolase (EC 3.2.1.22), encoded by NPJBCH_10050.
- H2O + Melibiose <-> D-Glucose + Galactose in the cytosol. melibiose galactohydrolase (EC 3.2.1.22), encoded by NPJBCH_10050.
- H2O + Galactosylglycerol <-> Glycerol + Galactose in the cytosol. Galactosylglycerol galactohydrolase (EC 3.2.1.22), encoded by NPJBCH_10050.
- ATP + Galactose -> ADP + H+ + D-Galactose 1-phosphate in the cytosol. ATP:D-galactose 1-phosphotransferase (EC 2.7.1.6), encoded by NPJBCH_01455.
- ATP + alpha-D-Galactose <-> ADP + H+ + D-Galactose 1-phosphate in the cytosol. ATP:D-galactose 1-phosphotransferase (EC 2.7.1.6), encoded by NPJBCH_01455.
- H2O + Melibiitol <-> Galactose + Sorbitol in the cytosol. Melibiitol galactohydrolase (EC 3.2.1.22), encoded by NPJBCH_10050.
- Galactose <-> alpha-D-Galactose in the cytosol. D-galactose 1-epimerase, encoded by NPJBCH_01450 or NPJBCH_01465.
- H2O + LACT <-> Galactose + ALPHA-D-GLUCOSE in the cytosol. Lactose galactohydrolase (EC 3.2.1.108, 3.2.1.23), encoded by NPJBCH_10570 or NPJBCH_10680 or NPJBCH_12530.
- CTP + D-Tagatose 6-phosphate -> H+ + CDP + D-Tagatose 1,6-biphosphate in the cytosol. CTP:D-Tagatose 6-phosphate 1-phosphotransferase (EC 2.7.1.11), encoded by NPJBCH_01925.
- UDP-glucose <-> UDP-galactose in the cytosol. UDPglucose 4-epimerase (EC 5.1.3.2), encoded by NPJBCH_00685 or NPJBCH_09805.
- UDP-galactose <-> UDP-D-galacto-1,4-furanose in the cytosol. UDP-D-galactopyranose furanomutase (EC 5.4.99.9), encoded by NPJBCH_00330 or NPJBCH_00380.
- H2O + Stachyose -> Galactose + Melitose in the cytosol. a-galactosidase (stachyose) (EC 3.2.1.22), encoded by NPJBCH_10050.
- H2O + Melitose -> Sucrose + Galactose in the cytosol. Raffinose galactohydrolase (EC 3.2.1.22), encoded by NPJBCH_10050.
- H2O + Manninotriose -> Galactose + Melibiose in the cytosol. rxn03838 (EC 3.2.1.22), encoded by NPJBCH_10050.
- UDP + Galactinol -> UDP-galactose + L-Inositol in the cytosol. UDP-galactose:myo-inositol 3-alpha-D-galactosyltransferase (EC 2.4.1.123), no gene assigned.

Genes: NPJBCH_01925, NPJBCH_10050, NPJBCH_00685, NPJBCH_09805, NPJBCH_00330, NPJBCH_00380, NPJBCH_01455, NPJBCH_01450, NPJBCH_01465, NPJBCH_10570, NPJBCH_10680, NPJBCH_12530

Subsystem: Galactose metabolism